blankName (QuantitativeBiology/ai-hackathon-humangem): Beta-alanine metabolism
Organism: Homo sapiens
16 reactions and 20 genes.

- H2O + O2 + spermine -> 3-amino-propanal + H2O2 + spermidine in the cytosol. spermidine:oxygen oxidoreductase (spermidine-forming) (EC 1.5.3.17), encoded by SMOX. Rhea 25804; KEGG R09076.
- 3-amino-propanal + H2O + NADP+ -> beta-alanine + 2 H+ + NADPH in the cytosol. MAR04079 (EC 1.2.1.3), encoded by ALDH3A2 or ALDH2 or ALDH1B1 or ALDH9A1 or ALDH7A1.
- ATP + beta-alanine + histidine -> AMP + carnosine + H+ + PPi in the cytosol. L-histidine:beta-alanine ligase (ADP-forming) (EC 6.3.2.11), encoded by CARNS1. PMID 448355, 487087. Rhea 19297; KEGG R01164; MetaNetX MNXR105319, MNXR106848.
- carnosine + H2O -> beta-alanine + histidine in the cytosol. Nalpha-(beta-alanyl)-L-histidine hydrolase (EC 3.4.13.3, 3.4.13.20), encoded by CNDP2 or CNDP1. PMID 2334521, 4026801. Rhea 59360; KEGG R01166; MetaNetX MNXR100638, MNXR106849.
- 3-amino-propanal + H2O + NAD+ -> beta-alanine + 2 H+ + NADH in the cytosol. MAR07993 (EC 1.2.1.3), encoded by ALDH3A2 or ALDH2 or ALDH1B1 or ALDH9A1 or ALDH7A1. MetaNetX MNXR95891.
- H2O + O2 + spermidine -> 1,3-diaminopropane + 4-aminobutanal + H2O2 in the cytosol. spermidine:(acceptor) oxidoreductase, no gene assigned. Rhea 25820; KEGG R01914; MetaNetX MNXR104481.
- 1,3-diaminopropane + H2O + O2 -> 3-amino-propanal + H+ + H2O2 + NH3 in the cytosol. MAR07992 (EC 1.4.3.6, 1.4.3.21, 1.4.3.22), encoded by AOC1 or AOC3 or AOC2. PMID 15035803, 8920635, 9653080. MetaNetX MNXR94687.
- 4-aminobutanal + H2O + NAD+ -> 4-aminobutyrate + 2 H+ + NADH in the cytosol. 4-aminobutanal:NAD+ 1-oxidoreductase (EC 1.2.1.19), encoded by ALDH9A1. Rhea 19105; KEGG R02549; MetaNetX MNXR95191.
- aspartate + H+ -> beta-alanine + CO2 in the cytosol. L-aspartate 1-carboxy-lyase (beta-alanine-forming) (EC 4.1.1.11, 4.1.1.15), encoded by GAD1 or GAD2. PMID 10411630, 12887686, 1516767, 2878977, 6387051, 6707648. Rhea 19497; KEGG R00489; MetaNetX MNXR96077.
- 3-oxopropanoate + glutamate <-> AKG + beta-alanine in the mitochondria. beta-alanine:2-oxoglutarate aminotransferase (EC 2.6.1.55, 2.6.1.19), encoded by ABAT. PMID 10447691, 23842, 3113494, 3132542, 4154214, 4719123, 7851425. Rhea 30699; KEGG R00908; MetaNetX MNXR95862.
- 3-ureidopropionate + H+ + H2O -> beta-alanine + CO2 + NH3 in the cytosol. 3-ureidopropanoate amidohydrolase (EC 3.5.1.6), encoded by UPB1. PMID 10542323, 15638804, 3678231. Rhea 11184; KEGG R00905; MetaNetX MNXR96347.
- 4-aminobutanal + H2O + NAD+ -> 4-aminobutyrate + 2 H+ + NADH in the mitochondria. 4-aminobutanal:NAD+ 1-oxidoreductase (EC 1.2.1.3, 1.2.1.19), encoded by ALDH3A2 or ALDH2 or ALDH1B1 or ALDH9A1 or ALDH7A1. PMID 2925663, 8155713, 8269919, 8786138, 9417993. Rhea 19105; KEGG R02549; MetaNetX MNXR95191.
- acrylyl-CoA + H2O <-> 3-hydroxypropionyl-CoA in the mitochondria. 3-Hydroxypropionyl-CoA hydro-lyase (EC 4.2.1.17), encoded by ECHS1. PMID 10671535. Rhea 26518; KEGG R03045; MetaNetX MNXR100691.
- H2O + 3-hydroxypropionyl-CoA -> CoA + H+ + hydracrylate in the cytosol. 3-Hydroxyisobutyryl-Coenzyme A Hydrolase (EC 3.1.2.4), encoded by HIBCH. PMID 8824301. MetaNetX MNXR94900.
- H2O + NAD+ + 3-amino-propanal -> beta-alanine + 2 H+ + NADH in the mitochondria. Beta-Aminopropion Aldehyde:NAD+ Oxidoreductase, Mitochondrial (EC 1.5.1.12), encoded by ALDH2 or ALDH1B1 or ALDH4A1. MetaNetX MNXR95891.
- H2O + acrylyl-CoA -> 3-hydroxypropionyl-CoA in the peroxisome. Propenoyl Coenzyme A Hydrolase, Peroxisomal (EC 4.2.1.17), encoded by EHHADH. PMID 8188243. MetaNetX MNXR100691.